Ubiquinone biosynthesis in Acinetobacter baumannii strain 405416.6
Subsystem of iCN718 strain model 405416.6, a genome-scale metabolic model of Acinetobacter baumannii strain 405416.6. It holds 16 reactions and 8 genes.

- Chorismate <-> Isochorismate in the cytosol. Isochorismate synthase (EC 5.4.4.2), encoded by ABAYE1104.
- 2-Oxoglutarate + H+ + Isochorismate -> 2-Succinyl-6-hydroxy-2,4-cyclohexadiene-1-carboxylate + CO2 + Pyruvate in the cytosol. 2 succinyl 6 hydroxy 2 4 cyclohexadiene 1 carboxylate synthase (EC 2.2.1.9, 2.5.1.64, 4.1.1.71), no gene assigned.
- 2-Succinyl-6-hydroxy-2,4-cyclohexadiene-1-carboxylate -> H2O + O-Succinylbenzoate in the cytosol. O-succinylbenzoate-CoA synthase (EC 4.2.1.113), no gene assigned.
- ATP C10H12N5O13P3 + CoA + O-Succinylbenzoate -> AMP C10H12N5O7P + Diphosphate + O-Succinylbenzoyl-CoA in the cytosol. O-succinylbenzoate-CoA ligase (EC 6.2.1.26), no gene assigned.
- O-Succinylbenzoyl-CoA -> CoA + 1,4-Dihydroxy-2-naphthoate in the cytosol. Naphthoate synthase (EC 4.1.3.36), no gene assigned.
- 1,4-Dihydroxy-2-naphthoate + All-trans-Octaprenyl diphosphate -> 2-Demethylmenaquinone 8 + CO2 + H+ + Diphosphate in the cytosol. 1,4-dihydroxy-2-naphthoate octaprenyltransferase, encoded by ABAYE1128.
- 2-Demethylmenaquinone 8 + S-Adenosyl-L-methionine + H+ -> S-Adenosyl-L-homocysteine + Menaquinol 8 in the cytosol. S-adenosylmethione:2-demthylmenaquinone methyltransferase (menaquinone 8), encoded by ABAYE3424.
- 2-Octaprenyl-6-hydroxyphenol + S-Adenosyl-L-methionine <-> 2-Octaprenyl-6-methoxyphenol + S-Adenosyl-L-homocysteine + H+ in the cytosol. 2-octaprenyl-6-hydroxyphenol methylase (EC 2.1.1.222), encoded by ABAYE3834.
- 2-Octaprenyl-6-methoxyphenol + 0.5 O2 -> 2-Octaprenyl-6-methoxy-1,4-benzoquinol in the cytosol. 2-octaprenyl-6-methoxyphenol hydroxylase, encoded by ABAYE2678.
- 2-Octaprenyl-6-methoxy-1,4-benzoquinol + S-Adenosyl-L-methionine -> 2-Octaprenyl-3-methyl-6-methoxy- 1,4-benzoquinol + S-Adenosyl-L-homocysteine + H+ in the cytosol. 2-Octaprenyl-6-methoxy-benzoquinol methylase (EC 2.1.1.201), encoded by ABAYE3424.
- 2-Octaprenyl-3-methyl-6-methoxy- 1,4-benzoquinol + 2 ATP C10H12N5O13P3 + 3 H2O + NAD+ <-> 2-Octaprenyl-3-methyl-5-hydroxy-6-methoxy-1,4-benzoquinol + 2 ADP C10H12N5O10P2 + 3 H+ + NADH + 2 Phosphate in the cytosol. 2-Octaprenyl-3-methyl-6-methoxy-1,4-benzoquinol hydroxylase (anaerobic), encoded by ABAYE1427.
- 2-Octaprenyl-3-methyl-5-hydroxy-6-methoxy-1,4-benzoquinol + S-Adenosyl-L-methionine -> S-Adenosyl-L-homocysteine + H+ + Ubiquinol-8 in the cytosol. 3-Dimethylubiquinonol 3-methyltransferase (EC 2.1.1.64), encoded by ABAYE3834.
- Chorismate <-> 4-Hydroxybenzoate + Pyruvate in the cytosol. Chorismate pyruvate lyase (EC 4.1.3.40), encoded by ABAYE1127.
- 4-Hydroxybenzoate + All-trans-Octaprenyl diphosphate -> 3-Octaprenyl-4-hydroxybenzoate + Diphosphate in the cytosol. Hydroxybenzoate octaprenyltransferase (EC 2.5.1.39), encoded by ABAYE1128.
- 2-Octaprenylphenol + 0.5 O2 -> 2-Octaprenyl-6-hydroxyphenol in the cytosol. 2-Octaprenylphenol hydroxylase, encoded by ABAYE3426.
- 2-Octaprenyl-6-methoxy-1,4-benzoquinone + S-Adenosyl-L-methionine -> 2-Octaprenyl-3-methyl-6-methoxy-1,4-benzoquinone + S-Adenosyl-L-homocysteine + H+ in the cytosol. URFGTT (EC 2.1.1.163, 2.1.1.201), encoded by ABAYE3424.